Cysteine Metabolism in Massilioclostridium coli Marseille P2976
Subsystem of EMBL GEMs Massilioclostridium coli Marseille P2976, a genome-scale metabolic model of Massilioclostridium coli Marseille P2976. It holds 11 reactions and 10 genes.
The model file names no subsystems; reactions are grouped by the subsystem or pathway that their identifiers have in BiGG, VMH, KEGG or MetaCyc, so a group may be only a fragment of its pathway.

1. Alanyl aminopeptidase (cys-gly), EC 3.4.13.18
   Cys-Gly + H2O => L-Cysteine + Glycine  (cytosol)
   Genes: WP_069987459.1 or WP_083256492.1

2. Cysteine synthase  Thiosulfate, EC 2.5.1.47, 2.5.1.49, 4.2.99.8
   O-Acetyl-L-serine + Reduced thioredoxin + Thiosulfate <=> Acetate + L-Cysteine + H+ + Sulfite + Oxidized thioredoxin  (cytosol)
   Genes: WP_069987358.1

3. Cysteine Desulfhydrase, EC 4.4.1.8
   L-Cysteine + H2O => Hydrogen sulfide + Ammonium + Pyruvate  (cytosol)
   Genes: WP_069988157.1

4. Cysteine synthase, EC 2.5.1.65
   O-Acetyl-L-serine + Hydrogen sulfide => Acetate + L-Cysteine + H+  (cytosol)
   Genes: WP_069987108.1 or WP_069987358.1 or WP_069988572.1 or WP_069988573.1

5. Cysteine desulfurase
   L-Cysteine => L-Alanine + Sulfur  (cytosol)
   Genes: WP_069987459.1

6. Cysteine synthase, EC 2.5.1.47, 2.5.1.65
   O-Acetyl-L-serine + Hydrogen sulfide => Acetate + L-Cysteine  (cytosol)
   Genes: WP_069987358.1

7. 3',5'-bisphosphate nucleotidase, EC 3.1.3.7
   H2O + Adenosine 3',5'-bisphosphate => AMP + Phosphate  (cytosol)

8. Sulfate adenyltransferase, EC 2.7.7.4
   ATP + GTP + H2O + Sulfate => Adenosine 5'-phosphosulfate + GDP + Phosphate + Diphosphate  (cytosol)
   Genes: WP_069988481.1

9. Adenylyl-sulfate kinase, EC 2.7.1.25
   Adenosine 5'-phosphosulfate + ATP => ADP + H+ + 3'-Phosphoadenylyl sulfate  (cytosol)
   Genes: WP_069989258.1

10. Serine O-acetyltransferase, EC 2.3.1.30
   Acetyl-CoA + L-Serine <=> O-Acetyl-L-serine + CoA  (cytosol)
   Genes: WP_076939110.1

11. O-acetyl-L-serine sulfhydrylase, EC 2.5.1.47
   O-Acetyl-L-serine + Thiosulfate => Acetate + S-Sulfo-L-cysteine  (cytosol)
   Genes: WP_069987358.1

Genes: WP_069989258.1, WP_069987358.1, WP_069987459.1, WP_083256492.1, WP_069988157.1, WP_069987108.1, WP_069988572.1, WP_069988573.1, WP_069988481.1, WP_076939110.1